2676753.3 (emmamglass/bacterialvaginosis_interactions): Reactions with no subsystem
Organism: Bifidobacteriaceae bacterium NR043
93 reactions and 39 genes.
Identifiers like gba:J421_2715 are KEGG genes, often of other species, which seem to stand in for this genome's matching genes.

- 2 GTP ⇌ 2 PPi + cdiGMP + 2 H+ in the cytosol. Pled (EC 2.7.7.65), encoded by gba:J421_2715 or mbu:Mbur_1899 or cpaf:C6V80_04745 or pcay:FRD00_28285 or mpy:Mpsy_1340 or scl:sce8626.
- Starch ⇌ Dextrin in the cytosol. Alpha-Amylase, Amy3, Putative / 1,4-Alpha-D-Glucan Glucanohydrolase, Putative (EC 3.2.1.1), encoded by gva:HMPREF0424_0609 or gva:HMPREF0424_1294.
- Base Q + tRNA guanine ⇌ tRNA queuine + Guanine in the cytosol. tRNA-guanine:queuine tRNA-ribosyltransferase (EC 2.4.2.29), encoded by gva:HMPREF0424_1343.
- dTDPglucose ⇌ dTDP-galactose in the cytosol. dTDPglucose 4-epimerase (EC 5.1.3.2), encoded by gva:HMPREF0424_1119.
- N-Acetyl-beta-D-glucosamine + ATP ⇌ 2-acetamido-2-deoxy-1-O-phosphonato-alpha-D-glucopyranose + ADP + H+ in the cytosol. ATP:N-acetyl-D-glucosamine 1-phosphotransferase (EC 2.7.1.162), encoded by mro:MROS_1678.
- CTP + tRNA with a 3' cytidine ⇌ tRNA with a 3' CC + PPi + H+ in the cytosol. CTP:tRNA cytidylyltransferase (EC 2.7.7.72), encoded by chu:CHU_2535.
- tRNA with a 3' CC + ATP ⇌ tRNA with a 3' CCA end + PPi + H+ in the cytosol. ATP:tRNA adenylyltransferase (EC 2.7.7.72), encoded by chu:CHU_2535.
- ATP + D-Fructose ⇌ D-fructose-6-phosphate + ADP + H+ in the cytosol. Fructokinase (EC 2.7.1.1, 2.7.1.4), encoded by gva:HMPREF0424_0462.
- 2-Oxobutyrate + 2-Hydroxyethyl-ThPP ⇌ 2-Aceto-2-hydroxybutanoate + TPP in the cytosol. (S)-2-Aceto-2-hydroxybutanoate pyruvate-lyase (carboxylating) (EC 2.2.1.6), encoded by gva:HMPREF0424_1043.
- 2-Hydroxyethyl-ThPP + Pyruvate ⇌ TPP + (2S)-2-hydroxy-2-methyl-3-oxobutanoate in the cytosol. (S)-2-Acetolactate pyruvate-lyase (carboxylating) (EC 2.2.1.6), encoded by gva:HMPREF0424_1043.
- Pyruvate + 2-Hydroxyethyl-ThPP ⇌ TPP + ALCTT in the cytosol. 2-Acetolactate pyruvate-lyase (carboxylating) (EC 2.2.1.6), encoded by gva:HMPREF0424_1043.
- H2S2O3 + O-Acetyl-L-serine + trdrd ⇌ Acetate + Sulfite + L-Cysteine + H+ + trdox in the cytosol. O3-Acetyl-L-serine acetate-lyase (adding hydrogen sulfide) (EC 2.5.1.47, 2.5.1.49), encoded by gvg:HMPREF0421_21031 or gva:HMPREF0424_0640 or pfla:Pflav_073950.
- Citrate ⇌ Acetate + Oxaloacetate in the cytosol. Citrate Oxaloacetate-Lyase (Forming Acetate From The Pro-S Carboxymethyl Group Of Citrate) (EC 4.1.3.6), no gene assigned.
- 3 H2O + NADP + H2S ⇌ NADPH + 5 H+ + Sulfite in the cytosol. Hydrogen Sulfide Nadp Oxidoreductase, no gene assigned.
- Dethiobiotin + L-Cysteine → L-Alanine + 2 H+ + BIOT in the cytosol. biotin synthase (ala-L producing), no gene assigned.
- N-Acetylmuramoyl-Ala + H2O ⇌ N-Acetyl-D-muramoate + L-Alanine in the cytosol. N-Acetylmuramoyl-Ala amidohydrolase (EC 3.5.1.28), encoded by aur:HMPREF9243_1865 or cth:Cthe_0605 or lagl:BEN83_03485.
- L-ala-L-his + H2O ⇌ L-Histidine + L-Alanine in the cytosol. aminopeptidase (ala-his), no gene assigned.
- L-met-L-ala + H2O ⇌ L-Alanine + L-Methionine in the cytosol. aminopeptidase (met-ala), no gene assigned.
- L-ala-L-leu + H2O ⇌ L-Alanine + L-Leucine in the cytosol. aminopeptidase (ala-leu), no gene assigned.
- 0.05 L-Tryptophan + 0.5 L-Alanine + 0.25 L-Arginine + 0.5 L-Asparagine + 0.5 L-Aspartate + 0.05 L-Cysteine + 0.25 L-Glutamine + 0.5 L-Glutamate + 0.5 Glycine + 0.05 L-Histidine + 0.5 L-Isoleucine + 0.5 L-Leucine + 0.5 L-Lysine + 0.25 L-Methionine + 0.5 L-Phenylalanine + 0.25 L-Proline + 0.5 L-Serine + 0.5 L-Threonine + 0.25 L-Tyrosine + 0.5 L-Valine + H2O + 20 ATP → Protein biosynthesis + 20 ADP + 20 Phosphate in the cytosol. Protein biosynthesis, no gene assigned.
- 0.4 Protein biosynthesis + 0.15 RNA transcription + 0.05 DNA replication + 0.05 Lipid + 0.2 Cell Wall polymer + 0.2 Cofactor Pool + 20 H2O + 20 ATP → Biomass + 20 ADP + 20 Phosphate in the cytosol. Biomass Reaction, no gene assigned.
- L-ala-L-gln + H2O ⇌ L-Alanine + L-Glutamine in the cytosol. aminopeptidase (ala-gln), no gene assigned.
- L-Glutamine + Chorismate → ABEE + Pyruvate + L-Glutamate + H+ in the cytosol. para-aminobenzoate synthetase component II, no gene assigned.
- H2O + 1.5 O2 + Phosphate + Pyruvate + H+ ⇌ CO2 + 2 H2O2 + Acetylphosphate in the cytosol. Pyruvate Oxidase (2), no gene assigned.
- 0.005 Na+ + 0.005 Ca2+ + 0.005 K+ + 0.005 BIOT + 0.005 PAN + 0.005 Pyridoxol + 0.005 Folate + 0.005 Nicotinamide + 0.005 ABEE + 0.005 Riboflavin + 0.005 Thiamin + 0.005 Co2+ + 0.005 Mn2+ + 0.005 Mg + 0.005 Fe2+ + 0.005 Cl- + 0.005 Acetyl-CoA + 0.0005 CoA + 0.0005 FAD + 0.005 NAD + 0.005 NADH + 0.005 NADP + 0.005 NADPH + 0.005 ATP + 0.005 ADP + 0.5 Phosphate + 0.005 PPi + 0.005 GTP + 0.005 GDP → Cofactor Pool in the cytosol. Cofactor Pool, no gene assigned.
- Monocarboxylic acid amide + H2O ⇌ Carboxylic acid + NH3 in the cytosol. Monocarboxylic acid amide amidohydrolase (EC 3.5.1.4), encoded by vei:Veis_0353 or lagg:B0E33_10030.
- Adenylylselenate + ATP ⇌ 3'-Phosphoadenylylselenate + ADP + H+ in the cytosol. ATP:adenylylsulfate 3'-phosphotransferase (EC 2.7.1.25), encoded by abq:ABAZ39_06030 or pmob:HG718_01310 or rpe:RPE_1761 or rpd:RPD_1153 or gak:X907_0578.
- Selenomethionine + H2O + ATP ⇌ Se-Adenosylselenomethionine + Phosphate + PPi + H+ in the cytosol. Atp:L-Selenomethione S-Adenosyltransferase (EC 2.5.1.6), encoded by gva:HMPREF0424_0913.
- NADP + 6-O-phosphonato-alpha-D-glucopyranose ⇌ NADPH + H+ + 6-phospho-D-glucono-1-5-lactone in the cytosol. Glucose 6-Phosphate Dehydrogenase (G6P-A) (EC 1.1.1.49), encoded by gva:HMPREF0424_0185.
- UDP-L-arabinofuranose ⇌ UDP-L-arabinose in the cytosol. Os03g0599800 protein (EC 5.4.99.30), encoded by lacy:A4V08_23345 or gva:HMPREF0424_1179.
- Cobalt-precorrin 6B + 2 S-Adenosyl-L-methionine ⇌ Cobalt-precorrin 8 + CO2 + 2 S-Adenosyl-homocysteine + H+ in the cytosol. precorrin-6Y C5,15-methyltransferase (decarboxylating) (EC 2.1.1.132), encoded by lmh:LMHCC_1455.
- Cyanoglycoside + H2O ⇌ Cyanohydrin + D-Glucose in the cytosol. Cyanoglycoside glucohydrolase (EC 3.2.1.21), encoded by now:GBF35_11770.
- Galactose + D-Glucose → LACT + H2O in the cytosol. B-Galactosidase (EC 3.2.1.108, 3.2.1.23), encoded by bbf:BBB_0459.
- ATP + H2CO3 + Holo-[carboxylase] ⇌ Carboxybiotin-carboxyl-carrier protein + ADP + Phosphate + H+ in the cytosol. biotin carboxylase (EC 6.3.4.14), encoded by gva:HMPREF0424_1199.
- 14 Farnesylfarnesylgeraniol + 37 1-4-Dihydroxy-2-naphthoate ⇌ 47 2dmmq7 + 27 CO2 + 14 PPi + 135 H+ in the cytosol. R05617_c, encoded by gva:HMPREF0424_0615.
- H2O + CoA → Adenosine 3-5-bisphosphate + 2 H+ + Phosphopantetheine in the cytosol. acyl carrier protein synthase, mitochondrial, no gene assigned.
- Adenosine 3-5-bisphosphate + H2O → Phosphate + AMP in the cytosol. 3'(2'),5'-BISPHOSPHATE-NUCLEOTIDASE-RXN (EC 3.1.3.7), encoded by gva:HMPREF0424_0442 or kst:KSMBR1_2007 or dal:Dalk_2742.
- ATP + UDP-MurNAc + L-alanine-D-glutamate-meso-2,6-diaminoheptanedioate-D-alanine ⇌ UDP-N-acetylmuramoyl-L-alanyl-D-gamma-glutamyl-meso-2,6-diaminopimelate-D-alanine + ADP + Phosphate + H+ in the cytosol. UDP-N-acetylmuramate:L-alanyl-gamma-D-glutamyl-meso-diaminopimelate-D-alanine ligase, no gene assigned.
- UDP-N-acetylmuramoyl-L-alanyl-D-gamma-glutamyl-meso-2,6-diaminopimelate-D-alanine + H2O ⇌ D-Alanine + UDP-N-acetylmuramoyl-L-alanyl-D-gamma-glutamyl-meso-2-6-diaminopimelate in the cytosol. UDP-N-acetylmuramoyl-L-alanyl-D-gamma-glutamyl-meso-2,6-diaminopimelate-D-alanine L,D-carboxypeptidase, no gene assigned.
- H+ + Glycerol-3-phosphate + Palmitoyl-CoA ⇌ 1-hexadecanoyl-sn-glycerol 3-phosphate + CoA in the cytosol. Glycerol-3-Phosphate: Acyl-Coa Acyltransferase (16:0) (EC 2.3.1.15), no gene assigned.
- Palmitoyl-CoA + 1-hexadecanoyl-sn-glycerol 3-phosphate ⇌ CoA + 1,2-dihexadecanoyl-sn-glycerol 3-phosphate in the cytosol. palmitoyl-1-acylglycerol-3-phosphate O-acyltransferase (EC 2.3.1.51), no gene assigned.
- 1,2-Diacyl-sn-glycerol dihexadecanoyl + ATP ⇌ 1,2-dihexadecanoyl-sn-glycerol 3-phosphate + ADP in the cytosol. diacylglycerol kinase (n-C16:0) (EC 2.7.1.107), no gene assigned.
- CDP-1,2-dihexadecanoylglycerol + H2O ⇌ CMP + H+ + 1,2-dihexadecanoyl-sn-glycerol 3-phosphate in the cytosol. CDP-Diacylglycerol pyrophostatase (n-C16:0) (EC 3.6.1.26), no gene assigned.
- Glyoxalate + Ornithine ⇌ Glycine + L-Glutamate5-semialdehyde in the cytosol. Ornithine Ketoacid Aminotransferase (EC 2.6.1.13), no gene assigned.
- Acetyl-CoA + Glycine + H2 → CoA + L-Threonine in the cytosol. Threonine dehydrogenase, no gene assigned.
- UTP + 6-O-phosphonato-beta-D-fructofuranose ⇌ UDP + H+ + 1,6-di-O-phosphonato-beta-D-fructofuranose in the cytosol. UTP:D-fructose-6-phosphate 1-phosphotransferase (EC 2.7.1.11), no gene assigned.
- CDP-1,2-dihexadecanoylglycerol + Glycerol-3-phosphate ⇌ Phosphatidylglycerophosphate dihexadecanoyl + CMP in the cytosol. Phosphatidylglycerol synthase (n-C16:0) (EC 2.7.8.5), no gene assigned.
- 0.005 Phosphatidylglycerophosphate ditetradecanoyl + 0.005 Phosphatidylglycerophosphate dihexadecanoyl + 0.005 Phosphatidylglycerol dioctadecanoyl + 0.005 Diglucosyl-1,2 dipalmitoylglycerol + 0.005 Diglucosyl-1,2 dimyristoylglycerol + 0.005 Monoglucosyl-1,2 dipalmitoylglycerol + 0.005 Monoglucosyl-1,2 dimyristoylglycerol → Lipid in the cytosol. Lipid composition, no gene assigned.
- 7 Isopentenyldiphosphate + Farnesyldiphosphate ⇌ (E,E,E,E,E,E,E,Z,Z) Decaprenyl diphosphate + 7 PPi + 7 H+ in the cytosol. Decaprenyl diphosphate synthase, no gene assigned.
- (E,E,E,E,E,E,E,Z,Z) Decaprenyl diphosphate + Isopentenyldiphosphate ⇌ PPi + H+ + Bactoprenyl diphosphate in the cytosol. undecaprenyl-diphosphate synthase, no gene assigned.
- CTP + Sedoheptulose7-phosphate ⇌ H+ + CDP + Sedoheptulose 1,7-bisphosphate in the cytosol. CTP:Sedoheptulose 7-phosphate 1-phosphotransferase (EC 2.7.1.11), no gene assigned.
- N-Acetyl-beta-D-mannosaminyl-1,4-N-acetyl-D- glucosaminyldiphosphoundecaprenol + CDPglycerol → CMP + Teichoic acid in the cytosol. Teichoic acid biosynthesis, no gene assigned.
- 0.05 Teichoic acid + 1.5 generic peptidoglycan (mass) → Cell Wall polymer in the cytosol. Gram positive cell wall biosynthesis, no gene assigned.
- octanoate + NADH → alpha-Tolualdehyde + H2O + NAD + 6 H+ in the cytosol. Aldehyde Dehydrogenase [Nad(P)+] (EC 1.2.1.3, 1.2.1.5), no gene assigned.
- H+ + 5 PRPP + 3 Quinolinate → 6 PPi + 13 CO + 3 Nicotinate ribonucleotide in the cytosol. Nicotinate Nucleotide Pyrophosphate Phosphoribosyltransferase Carboxylating, no gene assigned.
- ATP + CoA + tetracosanoate → Lignoceroyl-CoA + PPi + AMP + H+ in the cytosol. fatty-acid--CoA ligase (n-C24:0), peroxisomal, no gene assigned.
- 3 H2O + 3 NAD + 3 O2 + 3 CoA + Lignoceroyl-CoA ⇌ 3 NADH + 3 Acetyl-CoA + 3 H2O2 + 3 H+ + strcoa in the cytosol. fatty acid oxidation (tetradecansoyl-CoA), peroxisomal, no gene assigned.
- 6 H2O + 6 NAD + 5 O2 + 6 CoA + Tetradecenoyl-CoA ⇌ 6 NADH + 7 Acetyl-CoA + 5 H2O2 + 7 H+ in the cytosol. Fatty acid oxidation (double bond on odd num. carbon), peroxisomal, no gene assigned.
- strcoa + 1-octadecanoyl-sn-glycerol 3-phosphate + H+ ⇌ 1,2-dioctadecanoyl-sn-glycerol 3-phosphate + CoA in the cytosol. stearoyl-1-acylglycerol-3-phosphate O-acyltransferase (EC 2.3.1.51), no gene assigned.
- cardiolipin tetraoctadecanoyl + H2O ⇌ Phosphatidylglycerol dioctadecanoyl + 1,2-dioctadecanoyl-sn-glycerol 3-phosphate in the cytosol. cardiolipin hydrolase (periplasm, n-C18:0), no gene assigned.
- 2 Phosphatidylglycerol dioctadecanoyl ⇌ Glycerol + cardiolipin tetraoctadecanoyl in the cytosol. cardiolipin synthase (periplasmic, n-C18:0), no gene assigned.
- Undecaprenyl-diphospho-N-acetylmuramoyl-(N-acetylglucosamine)-L-alanyl-gamma-D-glutamyl-L-lysyl-D-alanyl-D-alanine + Undecaprenyl-diphospho-N-acetylmuramoyl--N-acetylglucosamine-L-ala-D-glu-meso-2-6-diaminopimeloyl-D-ala-D-ala + 4 ATP + H2O → generic peptidoglycan (mass) + Bactoprenyl diphosphate + 0.5 D-Alanine + 4 ADP + 4 Phosphate in the cytosol. Peptidoglycan synthesis, no gene assigned.
- NADPH + O2 + 2 H+ + Myristoyl-CoA ⇌ 2 H2O + NADP + Tetradecenoyl-CoA in the cytosol. Myristicoyl-CoA desaturase (n-C14:0CoA -> n-C14:1CoA), no gene assigned.
- UDP-glucose + 1,2-Diacyl-sn-glycerol dihexadecanoyl ⇌ UDP + Monoglucosyl-1,2 dipalmitoylglycerol in the cytosol. palmitoyl-UDP-glucosyltransferase (monoglucosyl), no gene assigned.
- Monoglucosyl-1,2 dipalmitoylglycerol + UDP-glucose ⇌ Diglucosyl-1,2 dipalmitoylglycerol + UDP in the cytosol. palmitoyl-UDP-glucosyltransferase (diglucosyl), no gene assigned.
- DIHYDRO-SPHINGOSINE + NAD ⇌ 3-Dehydrosphinganine + NADH + H+ in the cytosol. RXN-12641 (EC 1.1.1.-), no gene assigned.
- N2 + 40 H2O + 40 ATP + 12 Reduced-ferredoxins ⇌ 3 H2 + 40 ADP + 40 Phosphate + 2 NH3 + 26 H+ + 12 Oxidized-ferredoxins in the cytosol. rxn41598_c (EC 1.18.6.2), no gene assigned.
- 32 H2O + 32 ATP + N2 + 8 ferredoxin (reduced) 2[4Fe-4S] ⇌ 32 ADP + 32 Phosphate + 2 NH3 + 22 H+ + H2 + 8 ferredoxin (oxidized) 2[4Fe-4S] in the cytosol. nitrogenase, no gene assigned.
- 2 ferredoxin (oxidized) 2[4Fe-4S] + CoA + Phenylpyruvate ⇌ 2 ferredoxin (reduced) 2[4Fe-4S] + CO2 + H+ + Phenylacetyl-CoA in the cytosol. indolepyruvate ferredoxin oxidoreductase (phenylpyvurate), no gene assigned.
- TTP + dATP + 0.5 dCTP + 0.5 dGTP + 4 ATP + H2O → DNA replication + 4 ADP + 4 Phosphate + PPi in the cytosol. DNA replication, no gene assigned.
- CDP-1,2-ditetradecanoylglycerol + Glycerol-3-phosphate ⇌ Phosphatidylglycerophosphate ditetradecanoyl + CMP in the cytosol. Phosphatidylglycerol synthase (n-C14:0) (EC 2.7.8.5), no gene assigned.
- CDP-1,2-ditetradecanoylglycerol + H2O ⇌ CMP + H+ + 1,2-ditetradecanoyl-sn-glycerol 3-phosphate in the cytosol. CDP-Diacylglycerol pyrophostatase (n-C14:0) (EC 3.6.1.26), no gene assigned.
- Myristoyl-CoA + 1-tetradecanoyl-sn-glycerol 3-phosphate + H+ ⇌ 1,2-ditetradecanoyl-sn-glycerol 3-phosphate + CoA in the cytosol. myristoyl-1-acylglycerol-3-phosphate O-acyltransferase (EC 2.3.1.51), no gene assigned.
- 1,2-Diacyl-sn-glycerol ditetradecanoyl + ATP ⇌ ADP + 1,2-ditetradecanoyl-sn-glycerol 3-phosphate in the cytosol. diacylglycerol kinase (n-C14:0) (EC 2.7.1.107), no gene assigned.
- octanoate + ATP + ACP ⇌ PPi + AMP + H+ + Octanoyl-ACP in the cytosol. acyl-[acyl-carrier-protein] synthetase  (n-C8:0) (EC 6.2.1.20, 6.2.1.47), no gene assigned.
- L-Prolinylglycine + H2O → Glycine + 2 H+ + L-Proline in the cytosol. aminopeptidase (pro-gly) (EC 3.4.11.2), no gene assigned.
- ADP + GTP + H+ ⇌ H2O + Phosphate + AppppA in the cytosol. 5',5'''-P-1,P-4-tetraphosphate phosphorylase, no gene assigned.
- ProtoporphyrinogenIX ⇌ 6 H+ + Protoporphyrin in the cytosol. protoporphyrinogen oxidase anaerobic, no gene assigned.
- 3 O2 + 6 H+ + ProtoporphyrinogenIX ⇌ 6 H2O + Protoporphyrin in the cytosol. Protoporphyrinogen oxidase (EC 1.3.3.4), no gene assigned.
- UDP-glucose + 1,2-Diacyl-sn-glycerol ditetradecanoyl ⇌ UDP + Monoglucosyl-1,2 dimyristoylglycerol in the cytosol. myristoyl-UDP-glucosyltransferase (monoglucosyl), no gene assigned.
- Monoglucosyl-1,2 dimyristoylglycerol + UDP-glucose ⇌ Diglucosyl-1,2 dimyristoylglycerol + UDP in the cytosol. myristoyl-UDP-glucosyltransferase (diglucosyl), no gene assigned.
- Isopentenyldiphosphate + Farnesylfarnesylgeraniol → Solanesyl diphosphate + PPi + H+ in the cytosol. (E)-Octaprenyl-Diphosphate:Isopentenyl-Diphosphate Octaprenyltranstransferase (EC 2.5.1.-, 2.5.1.84, 2.5.1.85), no gene assigned.
- Solanesyl diphosphate + Isopentenyldiphosphate → (2E,6E,10E,14E,18E,22E,26E,30E,34E)-3,7,11,15,19,23,27,31,35,39-decamethyltetraconta-2,6,10,14,18,22,26,30,34,38-decaen-1-yl diphosphate + PPi + H+ in the cytosol. OPPSYN-RXN (EC 2.5.1.-), no gene assigned.
- Isopentenyldiphosphate + (2E,6E,10E,14E,18E,22E,26E,30E,34E)-3,7,11,15,19,23,27,31,35,39-decamethyltetraconta-2,6,10,14,18,22,26,30,34,38-decaen-1-yl diphosphate → PPi + H+ + Bactoprenyl diphosphate in the cytosol. undecaprenyl-diphosphate synthase, no gene assigned.
- ATP + fructoselysine ⇌ ADP + fructoselysine Phosphate in the cytosol. Fructoselysine Kinase, no gene assigned.
- fructoselysine Phosphate + H2O ⇌ L-Lysine + H+ + D-glucose-6-phosphate in the cytosol. Fructoselysine phosphate deglycase, no gene assigned.
- H2O [extracellular] + ATP [cytosol] + 2 K+ [extracellular] + 3 Na+ [extracellular] ⇌ ADP [cytosol] + Phosphate [cytosol] + H+ [cytosol] + 2 K+ [cytosol] + 3 Na+ [cytosol]. Sodium Pump (EC 3.6.3.9, 7.2.2.l), no gene assigned.
- 3 H2O + 3 NADPH + Selenide ⇌ 3 NADP + 10 H+ + Selenite in the cytosol. Hydrogen selenide:NADP+ oxidoreductase (EC 1.8.1.2), no gene assigned.
- 3 H2O + Selenide + 6 Oxidizedferredoxin ⇌ 7 H+ + Selenite + 6 Reducedferredoxin in the cytosol. Hydrogen-sulfide:ferredoxin oxidoreductase (EC 1.8.7.1), no gene assigned.
- Glycerol-3-phosphate + Myristoyl-CoA ⇌ CoA + 1-tetradecanoyl-sn-glycerol 3-phosphate in the cytosol. myristoyl-glycerol-3-phosphate O-acyltransferase (EC 2.3.1.15), no gene assigned.
- ATP + DIHYDRO-SPHINGOSINE ⇌ ADP + H+ + Sphinganine 1-phosphate in the cytosol. SPHINGANINE-KINASE-RXN (EC 2.7.1.91), no gene assigned.
- 0.5 CTP + 0.5 UTP + 2 ATP + 0.5 GTP + H2O → RNA transcription + 2 ADP + 2 Phosphate + PPi in the cytosol. RNA transcription, no gene assigned.
- 4 O2 + 2 L-Arginine + 4 H+ + 3 Reduced-flavodoxins ⇌ 2 NO + 4 H2O + 2 Citrulline + 3 Oxidized-flavodoxins in the cytosol. rxn40643_c (EC 1.14.14.47), no gene assigned.